Lactobacillus brevis KB290 (Tjmoutinho/Lactobacillus): Glycolysis / Gluconeogenesis
Organism: Levilactobacillus brevis KB290
21 reactions and 29 genes.
The model file names no subsystems; reactions are grouped by the subsystem or pathway that their identifiers have in BiGG, VMH, KEGG or MetaCyc, so a group may be only a fragment of its pathway.

reaction | equation | compartment | EC | gene rule | PMID
rxn00519_c: ITP:oxaloacetate carboxy-lyase (adding ITP; phosphoenolpyruvate-forming) | Oxaloacetate + ITP ⇌ CO2 + Phosphoenolpyruvate + IDP | cytosol | 4.1.1.32 | 1001583_._3_._peg_._990 | -
rxn00148_c: ATP:pyruvate 2-O-phosphotransferase | ATP + Pyruvate ⇌ ADP + Phosphoenolpyruvate + H+ | cytosol | 2.7.1.40 | 1001583_._3_._peg_._1201 | -
rxn00459_c: 2-phospho-D-glycerate hydro-lyase (phosphoenolpyruvate-forming) | 2-Phospho-D-glycerate ⇌ H2O + Phosphoenolpyruvate | cytosol | 4.2.1.11 | 1001583_._3_._peg_._664 | -
rxn03482_c: Salicin 6-phosphate glucohydrolase | H2O + Salicin-6P → beta-D-Glucose 6-phosphate + Saligenin | cytosol | 3.2.1.86 | 1001583_._3_._peg_._464 or 1001583_._3_._peg_._464 | -
rxn02380_c: beta-D-Glucose 6-phosphate ketol-isomerase | beta-D-Glucose 6-phosphate ⇌ D-fructose-6-phosphate | cytosol | 5.3.1.9 | 1001583_._3_._peg_._744 | -
rxn01169_c: ATP:beta-D-glucose 6-phosphotransferase | ATP + beta-D-Glucose ⇌ ADP + H+ + beta-D-Glucose 6-phosphate | cytosol | 2.7.1.1, 2.7.1.2 | 1001583_._3_._peg_._961 | -
rxn01977_c: alpha-D-Glucose 6-phosphate ketol-isomerase | D-glucose-6-phosphate ⇌ beta-D-Glucose 6-phosphate | cytosol | 5.1.3.15, 5.3.1.9 | 1001583_._3_._peg_._744 | -
rxn00781_c: D-Glyceraldehyde-3-phosphate:NAD+ oxidoreductase(phosphorylating) | NAD + Phosphate + Glyceraldehyde3-phosphate ⇌ NADH + H+ + 1,3-Bisphospho-D-glycerate | cytosol | 1.2.1.12, 1.2.1.59 | 1001583_._3_._peg_._661 | -
rxn01100_c: ATP:3-phospho-D-glycerate 1-phosphotransferase | ATP + 3-Phosphoglycerate ⇌ ADP + 1,3-Bisphospho-D-glycerate | cytosol | 2.7.2.3 | 1001583_._3_._peg_._662 | -
rxn00305_c: GTP:oxaloacetate carboxy-lyase (adding GTP;phosphoenolpyruvate-forming) | Oxaloacetate + GTP → CO2 + GDP + Phosphoenolpyruvate | cytosol | 4.1.1.32 | 1001583_._3_._peg_._990 | -
rxn00499_c: (S)-Lactate:NAD+ oxidoreductase | NAD + L-Lactate ⇌ NADH + Pyruvate + H+ | cytosol | 1.1.1.27 | (1001583_._3_._peg_._1335 or 1001583_._3_._peg_._524) or (1001583_._3_._peg_._1335 or 1001583_._3_._peg_._524) | -
rxn00011_c: pyruvate:thiamin diphosphate acetaldehydetransferase (decarboxylating) | Pyruvate + TPP + H+ → CO2 + 2-Hydroxyethyl-ThPP | cytosol | 1.2.4.1, 2.2.1.6, 4.1.1.1 | 1001583_._3_._peg_._490 or (1001583_._3_._peg_._1338 and 1001583_._3_._peg_._1339) | -
rxn02342_c: 2-(alpha-Hydroxyethyl)thiamine diphosphate:lipoamide | Lipoamide + 2-Hydroxyethyl-ThPP ⇌ TPP + S-Acetyldihydrolipoamide | cytosol | 1.2.4.1 | 1001583_._3_._peg_._1338 and 1001583_._3_._peg_._1339 | -
rxn01871_c: acetyl-CoA:enzyme N6-(dihydrolipoyl)lysine S-acetyltransferase | Acetyl-CoA + Dihydrolipoamide ⇌ CoA + S-Acetyldihydrolipoamide | cytosol | 2.3.1.12 | 1001583_._3_._peg_._1337 | -
rxn00747_c: D-glyceraldehyde-3-phosphate aldose-ketose-isomerase | Glyceraldehyde3-phosphate ⇌ Glycerone-phosphate | cytosol | 5.3.1.1 | 1001583_._3_._peg_._663 | -
rxn00705_c: D-Glucose-1-phosphate:D-glucose-1-phosphate 6-phosphotransferase | 2 H+ + 2 Glucose-1-phosphate ⇌ D-Glucose + alpha-D-glucose-1,6-biphosphate | cytosol | 2.7.1.41 | 1001583_._3_._peg_._122 or 1001583_._3_._peg_._328 or 1001583_._3_._peg_._440 | -
rxn01171_c: D-glucose 1-epimerase | D-Glucose ⇌ beta-D-Glucose | cytosol | 5.1.3.3 | 1001583_._3_._peg_._1879 or 1001583_._3_._peg_._363 | -
rxn03481_c: Arbutin 6-phosphate glucohydrolase | H2O + Arbutin-6P → Quinol + beta-D-Glucose 6-phosphate | cytosol | 3.2.1.86 | 1001583_._3_._peg_._464 or 1001583_._3_._peg_._464 | -
rxn01106_c: 2-Phospho-D-glycerate 2,3-phosphomutase | 2-Phospho-D-glycerate ⇌ 3-Phosphoglycerate | cytosol | 5.4.2.1, 5.4.2.11, 5.4.2.12 | 1001583_._3_._peg_._2013 or 1001583_._3_._peg_._571 | -
rxn00543_c: Ethanol:NAD+ oxidoreductase | NAD + Ethanol ⇌ NADH + H+ + Acetaldehyde | cytosol | 1.1.1.1, 1.1.1.71 | (1001583_._3_._peg_._1092 or 1001583_._3_._peg_._113 or 1001583_._3_._peg_._254 or 1001583_._3_._peg_._940) or (1001583_._3_._peg_._1092 or 1001583_._3_._peg_._113 or 1001583_._3_._peg_._254 or 1001583_._3_._peg_._940) | -
rxn00704_c: alpha-D-Glucose 1-phosphate 1,6-phosphomutase | Glucose-1-phosphate ⇌ D-glucose-6-phosphate | cytosol | 5.4.2.2, 5.4.2.5 | 1001583_._3_._peg_._1878 or (1001583_._3_._peg_._1447 or 1001583_._3_._peg_._1894) | -